BiGGr 562_61705, a genome-scale metabolic model of Escherichia coli (genome 562.61705): subsystems with one or two reactions
The model file names no subsystems; reactions are grouped by the subsystem or pathway that their identifiers have in BiGG, VMH, KEGG or MetaCyc, so a group may be only a fragment of its pathway.

Inorganic polyphosphates metabolism
- water + diphosphate(3-) -> hydron + 2 hydrogenphosphate in the cytosol. inorganic diphosphatase, encoded by FDFLGJJA_03519 or FDFLGJJA_03242 or FDFLGJJA_00446.

Vitamins & Cofactor Biosynthesis
- (S)-malate(2-) + NAD(1-) <-> hydron + NADH(2-) + oxaloacetate(2-) in the cytosol. malate dehydrogenase (EC 1.1.1.299, 1.1.1.37), encoded by FDFLGJJA_04084.

Nicotinate and nicotinamide metabolism
- water + NAD(1-) -> adenosine 5'-monophosphate(2-) + 2 hydron + NMN(-) in the cytosol. NAD diphosphatase (EC 3.6.1.22, 3.6.1.9), encoded by FDFLGJJA_00122 or FDFLGJJA_03173.

Cell Wall/Membrane/Envelope Metabolism
- phosphonatoenolpyruvate + UDP-N-acetyl-alpha-D-glucosamine(2-) -> hydrogenphosphate + UDP-N-acetyl-3-O-(1-carboxylatovinyl)-alpha-D-glucosamine(3-) in the cytosol. UDP-N-acetylglucosamine 1-carboxyvinyltransferase, encoded by FDFLGJJA_04045.

Folate biosynthesis
- 2-amino-6-(hydroxymethyl)-7,8-dihydropteridin-4-ol + ATP(4-) -> (2-amino-4-hydroxy-7,8-dihydropteridin-6-yl)methyl diphosphate(3-) + adenosine 5'-monophosphate(2-) + hydron in the cytosol. 6-hydroxymethyl-dihydropterin pyrophosphokinase, encoded by FDFLGJJA_00791.

Nucleotides and nucleic acids
- 2 water + dioxygen + 7H-purine-2,6,8-triol -> 1-(5-hydroxy-2-oxo-2,3-dihydroimidazol-4-yl)urea + carbon dioxide + hydrogen peroxide in the cytosol. uricase (EC 1.7.3.3), no gene assigned.

Carbohydrate Metabolism
- ATP(4-) + D-tagatopyranose 1-phosphate(2-) -> ADP(3-) + hydron + D-tagatofuranose 1,6-bisphosphate(4-) in the cytosol. Phosphofructokinase, encoded by FDFLGJJA_00035.

Pyrimidine metabolism
- L-aspartate(1-) + carbamoyl phosphate(2-) -> N-carbamoyl-L-aspartate(2-) + hydron + hydrogenphosphate in the cytosol. aspartate carbamoyltransferase (EC 2.1.3.2), encoded by (FDFLGJJA_00463 and FDFLGJJA_00464) or FDFLGJJA_00464.

Amino Acid Metabolism
- water + O-phosphonato-L-homoserine(2-) -> hydrogenphosphate + L-threonine zwitterion in the cytosol. threonine synthase, encoded by FDFLGJJA_00653.
- water + L-histidinol phosphate(1-) -> L-histidinol(1+) + hydrogenphosphate in the cytosol. histidinol-phosphatase, encoded by FDFLGJJA_02809.

Glycine, serine and threonine metabolism
- betaine aldehyde + water + NAD(1-) -> glycine betaine + 2 hydron + NADH(2-) in the cytosol. betaine-aldehyde dehydrogenase (EC 1.2.1.8), encoded by FDFLGJJA_01004.

Alternate Carbon and Nitrogen source, Amines and Polyamines Metabolism
- betaine aldehyde + water + NADP(3-) -> glycine betaine + 2 hydron + NADPH(4-) in the cytosol. betaine-aldehyde dehydrogenase (EC 1.2.1.8), encoded by FDFLGJJA_01004.

Galactose metabolism
- water + melibiose -> alpha-D-galactose + D-glucopyranose in the cytosol. a-galactosidase (melibiose) (EC 3.2.1.20, 3.2.1.22), encoded by FDFLGJJA_00269.

Amino acids and related molecules
- water + 1-(5-phosphonato-beta-D-ribosyl)-5'-AMP(4-) -> 1-(5-phospho-beta-D-ribosyl)-5-[(5-phospho-beta-D-ribosylamino)methylideneamino]imidazole-4-carboxamide(4-) in the cytosol. phosphoribosyl-AMP cyclohydrolase (EC 3.5.4.19), encoded by FDFLGJJA_02813.

ROS Detoxification
- 2 hydrogen peroxide -> 2 water + dioxygen in the cytosol. catalase (EC 1.11.1.21, 1.11.1.6), encoded by FDFLGJJA_02458 or FDFLGJJA_00066.

Other Amino Acid Metabolism
- choline + NAD(1-) -> betaine aldehyde + hydron + NADH(2-) in the cytosol. choline dehydrogenase (EC 1.1.1, 1.1.1.1), encoded by FDFLGJJA_01003.

Carbohydrates and related molecules
- ATP(4-) + D-gluconate -> 6-phosphonatooxy-D-gluconate + ADP(3-) + hydron in the cytosol. gluconokinase (EC 2.7.1.12), encoded by FDFLGJJA_04297 or FDFLGJJA_00484.
- 2-hydroxy-3-oxopropanoate + hydron + NADH(2-) <-> D-glycerate + NAD(1-) in the cytosol. tartronate semialdehyde reductase (EC 1.1.1, 1.1.1.60), encoded by FDFLGJJA_01230 or FDFLGJJA_03976.

Biomass and maintenance functions
- ATP(4-) + water -> ADP(3-) + hydron + hydrogenphosphate in the cytosol. ATP maintenance requirement (EC 3.6.1.15, 3.6.1.3, 3.6.1.5), no gene assigned.

Glutathione metabolism
- 2 glutathionate(1-) + hydrogen peroxide -> glutathione disulfide(2-) + 2 water in the cytosol. glutathione peridoxase (EC 1.11.1.9), encoded by FDFLGJJA_02438.

Vitamin B6 metabolism
- NADP(3-) + pyridoxine -> hydron + NADPH(4-) + pyridoxal in the cytosol. Pyridoxine:NADP+4-oxidoreductase (EC 1.1.1.65), encoded by FDFLGJJA_02155.

Alternate Carbon
- trans-aconitate(3-) <-> cis-aconitate(3-) in the cytosol. aconitate isomerase (spontaneous) (EC 5.3.3.7), spontaneous (no gene).
- trans-aconitate(3-) + (S)-S-adenosyl-L-methionine -> (2E)-3-(methoxycarbonyl)pent-2-enedioate(2-) + S-adenosyl-L-homocysteine zwitterion in the cytosol. Trans-aconitate methyltransferase (EC 2.1.1.144), encoded by GAP.

Benzoate degradation
- coenzyme A(4-) + 3-oxoadipyl-CoA(5-) -> acetyl-CoA(4-) + succinyl-CoA(5-) in the cytosol. 3-oxoadipyl-CoA thiolase (EC 2.3.1.16, 2.3.1.174), encoded by GAP.